One subsystem of BiGGr 562_15193, a genome-scale metabolic model of Escherichia coli (genome 562.15193): 39 reactions and 39 genes.

1. acetylornithine deacetylase, EC 3.5.1.14, 3.5.1.16
   N(2)-acetyl-L-ornithine + H2O -> acetate + L-ornithinium(1+)  (cytosol)
   Genes: EGCKKBID_02991

2. ornithine carbamoyltransferase
   carbamoyl phosphate(2-) + L-ornithinium(1+) <-> L-citrulline + hydron + phosphate  (cytosol)
   Genes: EGCKKBID_03334 or EGCKKBID_03334

3. argininosuccinate synthase, EC 6.3.4.5
   L-aspartate(1-) + ATP(4-) + L-citrulline -> adenosine 5'-monophosphate(2-) + (N(omega)-L-arginino)succinate(1-) + hydron + diphosphate(3-)  (cytosol)
   Genes: EGCKKBID_02179

4. argininosuccinate lyase, EC 4.3.2.1
   (N(omega)-L-arginino)succinate(1-) <-> L-argininium(1+) + fumarate(2-)  (cytosol)
   Genes: EGCKKBID_02994

5. arginine decarboxylase, EC 4.1.1.19
   L-argininium(1+) + hydron -> agmatinium(2+) + CO2  (cytosol)
   Genes: EGCKKBID_03183

6. agmatinase, EC 3.5.3.11
   agmatinium(2+) + H2O -> 1,4-butanediammonium + carbamimidic acid  (cytosol)
   Genes: EGCKKBID_01945

7. Putrescine Transaminase, EC 2.6.1.29, 2.6.1.82
   2-oxoglutarate(2-) + 1,4-butanediammonium -> 4-ammoniobutanal + L-glutamate(1-)  (cytosol)
   Genes: EGCKKBID_02086

8. Aminobutyraldehyde dehydrogenase, EC 1.2.1.-, 1.2.1.19, 1.2.1.3
   4-ammoniobutanal + H2O + NAD(1-) -> gamma-aminobutyric acid + 2 hydron + NADH(2-)  (cytosol)
   Genes: EGCKKBID_00416

9. 4-aminobutyrate transaminase, EC 2.6.1.19
   gamma-aminobutyric acid + 2-oxoglutarate(2-) -> L-glutamate(1-) + 4-oxobutanoate  (cytosol)
   Genes: EGCKKBID_01649

10. acetylornithine transaminase, EC 2.6.1.11
   N(2)-acetyl-L-ornithine + 2-oxoglutarate(2-) <-> 2-acetamido-5-oxopentanoate + L-glutamate(1-)  (cytosol)
   Genes: EGCKKBID_00657 or EGCKKBID_02365 or EGCKKBID_01649

11. N-acetyl-g-glutamyl-phosphate reductase, EC 1.2.1.38
   2-acetamido-5-oxopentanoate + NADP(3-) + phosphate <-> N-acetyl-L-gamma-glutamyl phosphate(3-) + hydron + NADPH(4-)  (cytosol)
   Genes: EGCKKBID_02992

12. glutamate-5-semialdehyde dehydrogenase, EC 1.2.1.41
   L-gamma-glutamyl phosphate(2-) + hydron + NADPH(4-) -> L-glutamic 5-semialdehyde zwitterion + NADP(3-) + phosphate  (cytosol)
   Genes: EGCKKBID_03831

13. L-glutamate 5-semialdehyde dehydratase (spontaneous)
   L-glutamic 5-semialdehyde zwitterion -> H2O + hydron + (S)-1-pyrroline-5-carboxylate  (cytosol)
   Genes: GAP

14. adenosylmethionine decarboxylase, EC 4.1.1.50
   (S)-S-adenosyl-L-methionine + hydron -> S-adenosylmethioninaminium + CO2  (cytosol)
   Genes: EGCKKBID_03665

15. spermidine synthase, EC 2.5.1.16
   S-adenosylmethioninaminium + 1,4-butanediammonium -> 5'-S-methyl-5'-thioadenosine + hydron + spermidine(3+)  (cytosol)
   Genes: EGCKKBID_03666

16. methylthioadenosine nucleosidase, EC 3.2.2.16, 3.2.2.9
   5'-S-methyl-5'-thioadenosine + H2O -> S-methyl-5-thio-D-ribofuranose + adenine  (cytosol)
   Genes: EGCKKBID_03709

17. pyrroline-5-carboxylate reductase, EC 1.5.1.2
   2 hydron + NADPH(4-) + (S)-1-pyrroline-5-carboxylate -> NADP(3-) + L-proline  (cytosol)
   Genes: EGCKKBID_03930

18. succinate-semialdehyde dehydrogenase (NADP), EC 1.2.1.16, 1.2.1.79
   H2O + NADP(3-) + 4-oxobutanoate -> 2 hydron + NADPH(4-) + succinate(2-)  (cytosol)
   Genes: EGCKKBID_00471 or EGCKKBID_01648

19. Succinylarginine dihydrolase, EC 3.5.3.23
   2 H2O + 2 hydron + N(2)-(3-carboxylatopropionyl)-L-arginine(1-) -> CO2 + 2 ammonium + N(2)-succinyl-L-ornithinate(1-)  (cytosol)
   Genes: EGCKKBID_00654

20. Succinylornithine transaminase, EC 2.6.1.81
   2-oxoglutarate(2-) + N(2)-succinyl-L-ornithinate(1-) -> L-glutamate(1-) + N-succinyl-L-glutamic 5-semialdehyde(2-)  (cytosol)
   Genes: EGCKKBID_00657

21. glutamate 5-kinase, EC 2.7.2.11
   ATP(4-) + L-glutamate(1-) -> ADP(3-) + L-gamma-glutamyl phosphate(2-)  (cytosol)
   Genes: EGCKKBID_03830

22. N-acetylglutamate synthase, EC 2.3.1.1
   acetyl-CoA(4-) + L-glutamate(1-) -> N-acetyl-L-glutamate(2-) + coenzyme A(4-) + hydron  (cytosol)
   Genes: EGCKKBID_01841

23. acetylglutamate kinase, EC 2.7.2.8
   N-acetyl-L-glutamate(2-) + ATP(4-) -> N-acetyl-L-gamma-glutamyl phosphate(3-) + ADP(3-)  (cytosol)
   Genes: EGCKKBID_02993

24. Ornithine Decarboxylase, EC 4.1.1.17
   hydron + L-ornithinium(1+) -> CO2 + 1,4-butanediammonium  (cytosol)
   Genes: EGCKKBID_01977 or EGCKKBID_04216

25. Gamma-hydroxybutyrate dehydrogenase (NADH)
   hydron + NADH(2-) + 4-oxobutanoate <-> Gamma-hydroxybutyrate + NAD(1-)  (cytosol)
   Genes: GAP

26. succinate-semialdehyde dehydrogenase (NAD), EC 1.2.1.16, 1.2.1.24
   H2O + NAD(1-) + 4-oxobutanoate -> 2 hydron + NADH(2-) + succinate(2-)  (cytosol)
   Genes: EGCKKBID_00471

27. 1-pyrroline-5-carboxylate dehydrogenase, EC 1.2.1.88, 1.5.1.12
   2 H2O + NAD(1-) + (S)-1-pyrroline-5-carboxylate -> L-glutamate(1-) + hydron + NADH(2-)  (cytosol)
   Genes: EGCKKBID_04605

28. Succinylglutamic semialdehyde dehydrogenase, EC 1.2.1.71
   H2O + NAD(1-) + N-succinyl-L-glutamic 5-semialdehyde(2-) -> 2 hydron + NADH(2-) + N-(3-carboxylatopropanoyl)-L-glutamate(3-)  (cytosol)
   Genes: EGCKKBID_00655

29. Succinylglutamate desuccinylase, EC 3.5.1.96
   H2O + N-(3-carboxylatopropanoyl)-L-glutamate(3-) -> L-glutamate(1-) + succinate(2-)  (cytosol)
   Genes: EGCKKBID_00653

30. Proline dehydrogenase (q8)
   L-proline + ubiquinone-8 -> hydron + (S)-1-pyrroline-5-carboxylate + ubiquinol-8  (cytosol)
   Genes: EGCKKBID_04605

31. Glutathionylspermidine synthetase, EC 6.3.1.8, 6.3.1.9
   ATP(4-) + glutathionate(1-) + spermidine(3+) -> ADP(3-) + glutathionylspermidinium(2+) + hydron + phosphate  (cytosol)
   Genes: EGCKKBID_01990

32. Glutathionylspermidine amidase, EC 3.5.1.-, 3.5.1.78
   glutathionylspermidinium(2+) + H2O -> glutathionate(1-) + spermidine(3+)  (cytosol)
   Genes: EGCKKBID_01990

33. Spermidine acetyltransferase, EC 2.3.1.57
   acetyl-CoA(4-) + spermidine(3+) -> N(1)-acetylspermidinium(2+) + coenzyme A(4-) + hydron  (cytosol)
   Genes: EGCKKBID_00492

34. Spermidine acetyltransferase (N8), EC 2.3.1.57, 2.6.1.29
   acetyl-CoA(4-) + spermidine(3+) -> coenzyme A(4-) + hydron + N(8)-acetylspermidinium(2+)  (cytosol)
   Genes: EGCKKBID_00492

35. aminopropylcadaverine synthase, EC 2.5.1, 2.5.1.16
   cadaverine(2+) + S-adenosylmethioninaminium -> 5'-S-methyl-5'-thioadenosine + hydron + aminopropylcadaverine(3+)  (cytosol)
   Genes: EGCKKBID_03666

36. Arginine succinyltransferase, EC 2.3.1.109
   L-argininium(1+) + succinyl-CoA(5-) -> coenzyme A(4-) + hydron + N(2)-(3-carboxylatopropionyl)-L-arginine(1-)  (cytosol)
   Genes: EGCKKBID_00656

37. carbamoyl-phosphate synthase (glutamine-hydrolysing), EC 6.3.5.5
   2 ATP(4-) + L-glutamine + hydrogencarbonate + H2O -> 2 ADP(3-) + carbamoyl phosphate(2-) + L-glutamate(1-) + 2 hydron + phosphate  (cytosol)
   Genes: EGCKKBID_03570 and EGCKKBID_03571

38. arginine decarboxylase, EC 4.1.1.19
   L-argininium(1+) + hydron -> agmatinium(2+) + CO2  (periplasm)
   Genes: EGCKKBID_01947

39. aminopeptidase (pro-gly)
   H2O + L-prolinylglycine zwitterion -> glycine + L-proline  (cytosol)
   Genes: EGCKKBID_01556 or EGCKKBID_04539 or EGCKKBID_03340 or EGCKKBID_03825

Subsystem: Arginine and Proline Metabolism